A KEGG organism pathway
Organism: Staphylococcus aureus subsp. aureus 6850 (MSSA) (Prokaryotes > Bacteria > Bacilli > Staphylococcus)
Projected from a reference pathway through KEGG orthologs, so not all of it need apply to this organism.

Reactions:
- L-Asparagine => L-Aspartate. L-Asparagine + H2O <=> L-Aspartate + Ammonia (R00485, EC 3.5.1.1). Catalysed by L-asparaginase: ansA (RSAU_001349).
- 3-Cyano-L-alanine => gamma-Glutamyl-beta-cyanoalanine. 3-Cyano-L-alanine + L-Glutamate <=> gamma-Glutamyl-beta-cyanoalanine + H2O (R03970, EC 2.3.2.2). Catalysed by gamma-glutamyltranspeptidase / glutathione hydrolase: ggt (RSAU_000153).
- 3-Aminopropiononitrile => gamma-Glutamyl-beta-aminopropiononitrile. 3-Aminopropiononitrile + L-Glutamate <=> gamma-Glutamyl-beta-aminopropiononitrile + H2O (R03971, EC 2.3.2.2). Catalysed by gamma-glutamyltranspeptidase / glutathione hydrolase: ggt.
- Glycine <=> L-Serine. 5,10-Methylenetetrahydrofolate + Glycine + H2O <=> Tetrahydrofolate + L-Serine (R00945, EC 2.1.2.1). Catalysed by glycine hydroxymethyltransferase: glyA (RSAU_001951).

The pathway described above: Cyanoamino acid metabolism - Staphylococcus aureus subsp. aureus 6850 (MSSA)
KEGG pathway saue00460
Class: Metabolism > Metabolism of other amino acids
